One subsystem of Path2Models BMID000000141883, a genome-scale metabolic model of Verminephrobacter eiseniae (strain EF01-2): 12 reactions and 68 genes.
The model assigns no subsystems; reactions are grouped by the KEGG pathway of their KEGG reaction, so a group may be only a fragment of its pathway. Arrows are two-way because the pipeline did not curate directions.

- H2O + crotonoyl-CoA(4-) ⇌ (S)-3-hydroxybutanoyl-CoA(4-) in the intracellular. (S)-3-Hydroxybutanoyl-CoA hydro-lyase (EC 4.2.1.-, 4.2.1.116, 4.2.1.17, 4.2.1.55), encoded by VEIS_RS02240 [Veis_0461] or VEIS_RS18635 [Veis_3853] or VEIS_RS19815 [Veis_4094] or VEIS_RS21570 [Veis_4457] or MetaCyc_GHY5_222_MONOMER or MetaCyc_GHY5_224_MONOMER or MetaCyc_GHY5_228_MONOMER or MetaCyc_GHY5_236_MONOMER or MetaCyc_GHY5_429_MONOMER or MetaCyc_GHY5_462_MONOMER or MetaCyc_GHY5_881_MONOMER or MetaCyc_GHY5_1143_MONOMER or MetaCyc_GHY5_1151_MONOMER or MetaCyc_GHY5_1267_MONOMER or MetaCyc_GHY5_1834_MONOMER or MetaCyc_GHY5_2228_MONOMER or MetaCyc_GHY5_2272_MONOMER or MetaCyc_GHY5_2611_MONOMER or MetaCyc_GHY5_2747_MONOMER or MetaCyc_GHY5_2791_MONOMER or MetaCyc_GHY5_3537_MONOMER or MetaCyc_GHY5_3547_MONOMER or MetaCyc_GHY5_3615_MONOMER or MetaCyc_GHY5_3636_MONOMER or MetaCyc_GHY5_3899_MONOMER or MetaCyc_GHY5_3908_MONOMER or MetaCyc_GHY5_3917_MONOMER or MetaCyc_GHY5_3990_MONOMER or MetaCyc_GHY5_4153_MONOMER or MetaCyc_GHY5_4233_MONOMER or MetaCyc_GHY5_4240_MONOMER or MetaCyc_GHY5_4315_MONOMER.
- H(+) + NADH(2-) + acetoacetyl-CoA(4-) ⇌ (S)-3-hydroxybutanoyl-CoA(4-) + NAD(+) in the intracellular. (S)-3-Hydroxybutanoyl-CoA:NAD+ oxidoreductase (EC 1.1.1.157, 1.1.1.211, 1.1.1.35), encoded by VEIS_RS08750 [Veis_1792] or VEIS_RS21570 [Veis_4457] or VEIS_RS24060 [Veis_4959] or VEIS_RS19210 [Veis_3967].
- H2O + NAD(+) + 4-trimethylammoniobutanal ⇌ 2 H(+) + NADH(2-) + 4-(trimethylammonio)butanoate in the intracellular. 4-Trimethylammoniobutanal:NAD+ 1-oxidoreductase (EC 1.2.1.3, 1.2.1.47), encoded by amaB [Veis_0787] or phnY [Veis_1097] or VEIS_RS13090 [Veis_2689] or VEIS_RS14600 [Veis_3004] or VEIS_RS17015 [Veis_3509] or adh [Veis_3514].
- H(+) + NADH(2-) + crotonoyl-CoA(4-) ⇌ butanoyl-CoA + NAD(+) in the intracellular. Butanoyl-CoA:(acceptor) 2,3-oxidoreductase (EC 1.3.1.44, 1.3.8.1, 1.3.99.2), encoded by VEIS_RS08740 [Veis_1790] or VEIS_RS01120 [Veis_0226] or VEIS_RS02410 [Veis_0496] or VEIS_RS05570 [Veis_1134] or VEIS_RS05860 [Veis_1197] or VEIS_RS07720 [Veis_1583] or VEIS_RS10785 [Veis_2210] or VEIS_RS12225 [Veis_2503] or VEIS_RS18690 [Veis_3864] or VEIS_RS26925 [Veis_4039] or VEIS_RS19855 [Veis_4102] or VEIS_RS20825 [Veis_4306] or VEIS_RS23290 [Veis_4806].
- H(+) + crotonoyl-CoA(4-) + NADPH ⇌ butanoyl-CoA + NADP(+) in the intracellular. butanoyl-CoA:NADP+ 2,3-oxidoreductase (EC 1.3.1.86), encoded by MetaCyc_GHY5_3582_MONOMER.
- H2O + L-saccharopine + NAD(+) ⇌ H(+) + NADH(2-) + allysine zwitterion + L-glutamate in the intracellular. N6-(L-1,3-Dicarboxypropyl)-L-lysine:NAD+ oxidoreductase (EC 1.5.1.9), encoded by MetaCyc_GHY5_269_MONOMER.
- 2-oxoglutarate + L-2-aminoadipate ⇌ 2-oxoadipate(2-) + L-glutamate in the intracellular. L-2-aminoadipate:2-oxoglutarate aminotransferase (EC 2.6.1.39), encoded by VEIS_RS01810 [Veis_0362].
- 2 H(+) + 2-oxoadipate(2-) + Enzyme N6-(lipoyl)lysine ⇌ CO(2) + [Dihydrolipoyllysine-residue succinyltransferase] S-glutaryldihydrolipoyllysine in the intracellular. 2-Oxoadipate:lipoamde 2-oxidoreductase(decarboxylating and acceptor-succinylating) (EC 1.2.4.2), encoded by VEIS_RS19260 [Veis_3979].
- dihydrolipoylprotein + glutaryl-CoA(5-) ⇌ CoA + [Dihydrolipoyllysine-residue succinyltransferase] S-glutaryldihydrolipoyllysine in the intracellular. Glutaryl-CoA:dihydrolipoamide S-succinyltransferase (EC 2.3.1.61), encoded by odhB [Veis_3978].
- CO(2) + crotonoyl-CoA(4-) + a reduced electron-transfer flavoprotein ⇌ Electron-transferring flavoprotein + glutaryl-CoA(5-) in the intracellular. Glutaryl-CoA:(acceptor) 2,3-oxidoreductase (decarboxylating) (EC 1.3.8.6, 1.3.99.7), encoded by VEIS_RS08445 [Veis_1734].
- H(+) + L-lysinium(1+) ⇌ CO(2) + cadaverine in the intracellular. L-lysine carboxy-lyase (cadaverine-forming) (EC 4.1.1.18), encoded by VEIS_RS16955 [Veis_3498] or MetaCyc_GHY5_3541_MONOMER.
- CoA + acetoacetyl-CoA(4-) ⇌ 2 acetyl-CoA(4-) in the intracellular. Acetyl-CoA:acetyl-CoA C-acetyltransferase (EC 2.3.1.16, 2.3.1.9), encoded by VEIS_RS06505 [Veis_1331] or VEIS_RS08745 [Veis_1791] or VEIS_RS18480 [Veis_3818] or VEIS_RS20305 [Veis_4193] or VEIS_RS21575 [Veis_4458] or VEIS_RS24065 [Veis_4960].

Subsystem: Lysine degradation